Folate biosynthesis in Escherichia coli O55:H7 (strain CB9615 / EPEC)
Subsystem of Path2Models BMID000000141522, a genome-scale metabolic model of Escherichia coli O55:H7 (strain CB9615 / EPEC). It holds 29 reactions and 31 genes.
The model assigns no subsystems; reactions are grouped by the KEGG pathway of their KEGG reaction, so a group may be only a fragment of its pathway. Arrows are two-way because the pipeline did not curate directions.

1. dihydrofolate:NAD+ oxidoreductase (MNXR14999_i), EC 1.5.1.3
   H(+) + NADH(2-) + folate <-> dihydrofolate(2-) + NAD(+)  (intracellular)
   Genes: G2583_0050

2. 5,6,7,8-tetrahydrofolate:NAD+ oxidoreductase (MNXR14705_i), EC 1.5.1.3
   H(+) + NADH(2-) + dihydrofolate(2-) <-> (6S)-5,6,7,8-tetrahydrofolate + NAD(+)  (intracellular)
   Genes: G2583_0050 or G2583_2000

3. 5,6,7,8-tetrahydrofolate:NAD+ oxidoreductase (MNXR14706_i), EC 1.5.1.3
   2 H(+) + 2 NADH(2-) + folate <-> (6S)-5,6,7,8-tetrahydrofolate + 2 NAD(+)  (intracellular)
   Genes: G2583_0050

4. 5,6,7,8-tetrahydrofolate:NADP+ oxidoreductase (MNXR1561_i), EC 1.5.1.3
   H(+) + dihydrofolate(2-) + NADPH <-> NADP(+) + (6S)-5,6,7,8-tetrahydrofolate  (intracellular)
   Genes: G2583_0050 or G2583_2000 or MetaCyc_GI1N_49_MONOMER or MetaCyc_GI1N_1999_MONOMER

5. dihydrofolate:NADP+ oxidoreductase (MNXR2269_i), EC 1.5.1.3
   H(+) + NADPH + folate <-> dihydrofolate(2-) + NADP(+)  (intracellular)
   Genes: G2583_0050

6. 7,8-dihydropteroate:L-glutamate ligase (ADP-forming) (MNXR32670_i), EC 6.3.2.12, 6.3.2.17
   H(+) + dihydrofolate(2-) + ADP + phosphate <-> ATP + L-glutamate + 7,8-dihydropteroate  (intracellular)
   Genes: G2583_2852 or MetaCyc_GI1N_2853_MONOMER

7. 2-amino-4-hydroxy-6-hydroxymethyl-7,8-dihydropteridine-diphosphate:4-aminobenzoate 2-amino-4-hydroxydihydropteridine-6-methenyltransferase (MNXR55231_i), EC 2.5.1.15
   2-Amino-4-hydroxy-6-hydroxymethyl-7,8-dihydropteridine diphosphate + 4-aminobenzoate <-> diphosphate(3-) + 7,8-dihydropteroate  (intracellular)
   Genes: G2583_3902 or MetaCyc_GI1N_3904_MONOMER

8. 2-amino-4-hydroxy-6-hydroxymethyl-7,8-dihydropteridine:4-aminobenzoate 2-amino-4-hydroxydihydropteridine-6-methenyltransferase (MNXR1587_i), EC 2.5.1.15
   H2O + 7,8-dihydropteroate <-> 4-aminobenzoate + 2-amino-6-(hydroxymethyl)-7,8-dihydropteridin-4-ol  (intracellular)
   Genes: G2583_3902

9. ATP:2-amino-4-hydroxy-6-hydroxymethyl-7,8-dihydropteridine 6'-pyrophosphotransferase (MNXR55638_i), EC 2.7.6.3
   H(+) + 2-Amino-4-hydroxy-6-hydroxymethyl-7,8-dihydropteridine diphosphate + AMP <-> ATP + 2-amino-6-(hydroxymethyl)-7,8-dihydropteridin-4-ol  (intracellular)
   Genes: G2583_0146 or MetaCyc_GI1N_145_MONOMER

10. 2-amino-4-hydroxy-6-(D-erythro-1,2,3-trihydroxypropyl)-7,8-dihydropteridine glycolaldehyde-lyase (MNXR1567_i), EC 4.1.2.25
   7,8-dihydroneopterin <-> glycolaldehyde + 2-amino-6-(hydroxymethyl)-7,8-dihydropteridin-4-ol  (intracellular)
   Genes: G2583_3782 or MetaCyc_GI1N_3784_MONOMER

11. 4-amino-4-deoxychorismate pyruvate-lyase (MNXR467_i), EC 4.1.3.38
   H(+) + pyruvate + 4-aminobenzoate <-> 4-amino-4-deoxychorismate(1-)  (intracellular)
   Genes: G2583_1356 or MetaCyc_GI1N_1354_MONOMER

12. chorismate:L-glutamine aminotransferase (MNXR30623_i), EC 2.6.1.85
   chorismate(2-) + L-glutamine zwitterion <-> 4-amino-4-deoxychorismate(1-) + L-glutamate  (intracellular)
   Genes: G2583_2260 or G2583_4066 or MetaCyc_GI1N_2259_MONOMER or MetaCyc_GI1N_4068_MONOMER

13. Tetrahydrofolyl-[Glu](n):L-glutamate gamma-ligase (ADP-forming) (MNXR36005_i), EC 6.3.2.17
   Tetrahydrofolyl-[Glu](n) + ATP + L-glutamate <-> Tetrahydrofolyl-[Glu](n) + ADP + phosphate  (intracellular)
   Genes: G2583_2852

14. Tetrahydrofolate:L-glutamate gamma-ligase (ADP-forming) (MNXR55940_i), EC 6.3.2.17
   ATP + (6S)-5,6,7,8-tetrahydrofolate + L-glutamate <-> a tetrahydrofolate-glutamate + ADP + phosphate  (intracellular)
   Genes: G2583_2852

15. GTP 8,9-lyase (cyclic pyranopterin monophosphate-forming) (MNXR61132_i), EC 4.1.99.18
   H2O + GTP <-> diphosphate(3-) + cyclic pyranopterin monophosphate hydrate  (intracellular)
   Genes: G2583_1009 or G2583_1011

16. R09395 (MNXR61133_i)
   cyclic pyranopterin monophosphate hydrate + 2 a sulfur acceptor <-> Molybdopterin  (intracellular)
   Genes: G2583_1012 or G2583_1013

17. R04638 (MNXR1717_i), EC 3.6.1.-, 3.6.1.n4
   H2O + 7,8-dihydroneopterin 3'-triphosphate(4-) <-> H(+) + diphosphate(3-) + 7,8-dihydroneopterin 3'-phosphate(2-)  (intracellular)
   Genes: MetaCyc_GI1N_2316_MONOMER

18. R04621 (MNXR1716_i), EC 3.6.1.-
   phosphate + 7,8-dihydroneopterin <-> 7,8-dihydroneopterin 3'-phosphate(2-) + H2O  (intracellular)

19. 5,6,7,8-tetrahydrofolate:NADP+ oxidoreductase (MNXR14707_i), EC 1.5.1.3
   2 H(+) + 2 NADPH + folate <-> 2 NADP(+) + (6S)-5,6,7,8-tetrahydrofolate  (intracellular)
   Genes: G2583_0050

20. 7-aminomethyl-7-carbaguanine:NADP+ oxidoreductase (MNXR8748_i), EC 1.7.1.13
   3 H(+) + 7-cyano-7-deazaguanine + 2 NADPH <-> 7-ammoniomethyl-7-deazaguanine + 2 NADP(+)  (intracellular)
   Genes: G2583_3447 or MetaCyc_GI1N_3450_MONOMER

21. GTP 8,9-hydrolase (MNXR59148_i), EC 3.5.4.16
   H(+) + H2O + GTP <-> Formamidopyrimidine nucleoside triphosphate  (intracellular)
   Genes: G2583_2696

22. formamidopyrimidine nucleoside triphosphate amidohydrolase (MNXR59764_i), EC 3.5.4.16
   H2O + Formamidopyrimidine nucleoside triphosphate <-> 2 H(+) + formate + triaminopyrimidine triphosphate  (intracellular)
   Genes: G2583_2696

23. 2,5-Diaminopyrimidine nucleoside triphosphate mutase (MNXR59765_i), EC 3.5.4.16
   H(+) + triaminopyrimidine triphosphate <-> 2,5-Diamino-6-(5'-triphosphoryl-3',4'-trihydroxy-2'-oxopentyl)- amino-4-oxopyrimidine  (intracellular)
   Genes: G2583_2696

24. 2-Amino-4-hydroxy-6-(erythro-1,2,3-trihydroxypropyl) dihydropteridine triphosphate hydrolase (MNXR59688_i), EC 3.5.4.16
   H(+) + H2O + 7,8-dihydroneopterin 3'-triphosphate(4-) <-> 2,5-Diamino-6-(5'-triphosphoryl-3',4'-trihydroxy-2'-oxopentyl)- amino-4-oxopyrimidine  (intracellular)
   Genes: G2583_2696

25. 7-carboxy-7-carbaguanine:ammonia ligase (ADP-forming) (MNXR19155_i), EC 6.3.4.20
   H(+) + H2O + 7-cyano-7-deazaguanine + ADP + phosphate <-> NH4(+) + ATP + 7-carboxy-7-deazaguanine  (intracellular)
   Genes: G2583_0556

26. 6-carboxy-5,6,7,8-tetrahydropterin ammonia-lyase (MNXR61298_i), EC 4.3.99.3
   H(+) + 6-carboxy-5,6,7,8-tetrahydropterin <-> NH4(+) + 7-carboxy-7-deazaguanine  (intracellular)
   Genes: G2583_3426

27. 2-Amino-4-hydroxy-6-(erythro-1,2,3-trihydroxypropyl) dihydropteridine triphosphate phosphohydrolase (alkaline optimum) (MNXR603_i), EC 3.1.3.1
   3 H2O + 7,8-dihydroneopterin 3'-triphosphate(4-) <-> 2 H(+) + 3 phosphate + 7,8-dihydroneopterin  (intracellular)
   Genes: G2583_0491

28. 2-amino-4-hydroxy-6-(erythro-1,2,3-trihydroxypropyl) dihydropteridine triphosphate lyase (MNXR4511_i), EC 4.2.3.12
   H(+) + triphosphate(4-) + 6-pyruvoyl-5,6,7,8-tetrahydropterin <-> H(+) + 7,8-dihydroneopterin 3'-triphosphate(4-)  (intracellular)
   Genes: G2583_3415 or MetaCyc_GI1N_3418_MONOMER

29. 7,8-dihydroneopterin 3'-triphosphate acetaldehyde-lyase (6-carboxy-5,6,7,8-tetrahydropterin and triphosphate-forming) (MNXR19140_i), EC 4.1.2.50
   H(+) + H2O + 7,8-dihydroneopterin 3'-triphosphate(4-) <-> 2 H(+) + 6-carboxy-5,6,7,8-tetrahydropterin + triphosphate(4-) + acetaldehyde  (intracellular)
   Genes: G2583_3415

Genes: G2583_0050, G2583_2000, MetaCyc_GI1N_49_MONOMER, MetaCyc_GI1N_1999_MONOMER, G2583_2260, G2583_4066, MetaCyc_GI1N_2259_MONOMER, MetaCyc_GI1N_4068_MONOMER, G2583_1356, MetaCyc_GI1N_1354_MONOMER, G2583_2852, MetaCyc_GI1N_2853_MONOMER, G2583_3902, MetaCyc_GI1N_3904_MONOMER, G2583_0146, MetaCyc_GI1N_145_MONOMER, G2583_3782, MetaCyc_GI1N_3784_MONOMER, G2583_2696, G2583_0491, G2583_3415, MetaCyc_GI1N_3418_MONOMER, G2583_1009, G2583_1011, G2583_1012, G2583_1013, G2583_3426, G2583_0556, G2583_3447, MetaCyc_GI1N_3450_MONOMER, MetaCyc_GI1N_2316_MONOMER